Pathway: Peroxisome - Alteromonas sp. B31-7
KEGG pathway altb04146
Organism: Alteromonas sp. B31-7 (Prokaryotes > Bacteria > other Gammaproteobacteria > Alteromonas)
Genes are placed on KEGG's reference pathway by orthology. The organism may not use every step.
Only part of this genome's gene assignments is listed here.
Class: Cellular Processes > Transport and catabolism

Peroxisomes are essential organelles that play a key role in redox signalling and lipid homeostasis. They contribute to many crucial metabolic processes such as fatty acid oxidation, biosynthesis of ether lipids and free radical detoxification. The biogenesis of peroxisomes starts with the early peroxins PEX3, PEX16 and PEX19 and proceeds via several steps. The import of membrane proteins into peroxisomes needs PEX19 for recognition, targeting and insertion via docking at PEX3. Matrix proteins in the cytosol are recognized by peroxisomal targeting signals (PTS) and transported to the docking complex at the peroxisomal membrane. Peroxisomes' deficiencies lead to severe and often fatal inherited peroxisomal disorders (PD). PDs are usually classified in two groups. The first group is disorders of peroxisome biogenesis which include Zellweger syndrome, and the second group is single peroxisomal enzyme deficiencies.

Genes
- nudC (IUA53_18530): NAD+ diphosphatase [K03426; EC 3.6.1.22]
- IUA53_02840: catalase [K03781; EC 1.11.1.6]
- IUA53_12605: catalase [K03781; EC 1.11.1.6]
- sodB (IUA53_13395): superoxide dismutase, Fe-Mn family [K04564; EC 1.15.1.1]
